De Novo Triacylglycerol Biosynthesis TG(18:4(6Z,9Z,12Z,15Z)/18:4(6Z,9Z,12Z,15Z)/24:1(15Z)) (SMP0091302, PW092322)

Organism: Rattus norvegicus
Category: Metabolic

Description
A triglyceride (TG, triacylglycerol, TAG, or triacylglyceride) is an ester derived from glycerol and three fatty acids. Triglycerides are the main constituents of body fat in humans and other animals, as well as vegetable fat. They are also present in the blood to enable the bidirectional transference of adipose fat and blood glucose from the liver, and are a major component of human skin oils (Wikipedia). De novo biosynthesis of triglycerides is also known as the phosphatidic acid pathway, and it is mainly associated with the liver and adipose tissue. All membrane-localized enzymes are coloured dark green in the image. First, dihydroxyacetone phosphate (or glycerone phosphate) from glycolysis is used by the cytosolic enzyme glycerol-3-phosphate dehydrogenase [NAD(+)] to synthesize sn-glycerol 3-phosphate. Second, the mitochondrial outer membrane enzyme glycerol-3-phosphate acyltransferase esterifies an acyl-group to the sn-1 position of sn-glycerol 3-phosphate to form 1-acyl-sn-glycerol 3-phosphate (lysophosphatidic acid or LPA). The next three steps are localized to the endoplasmic reticulum membrane. The enzyme 1-acyl-sn-glycerol-3-phosphate acyltransferase converts LPA into phosphatidic acid (1,2-diacyl-sn-glycerol 3-phosphate) by esterifying an acyl-group to the sn-2 position of the glycerol backbone. Next, magnesium-dependent phosphatidate phosphatase catalyzes the conversion of phosphatidic acid into diacylglycerol. Last, the enzyme diacylglycerol O-acyltransferase synthesizes triacylglycerol from diacylglycerol and a fatty acyl-CoA.

Reactions and transport
1. NADH + Dihydroxyacetone phosphate + Hydrogen Ion => NAD + Glycerol 3-phosphate; catalysed by Glycerol-3-phosphate dehydrogenase [NAD(+)], cytoplasmic (Gpd1l)
2. Glycerol 3-phosphate + Stearidonoyl-CoA => Coenzyme A + LPA(18:4(6Z,9Z,12Z,15Z)/0:0); catalysed by Glycerol-3-phosphate acyltransferase 2, mitochondrial (Gpat2)
3. Transport: LPA(18:4(6Z,9Z,12Z,15Z)/0:0) [Mitochondrial Outer Membrane] => LPA(18:4(6Z,9Z,12Z,15Z)/0:0) [Endoplasmic Reticulum Membrane]
4. LPA(18:4(6Z,9Z,12Z,15Z)/0:0) + Stearidonoyl-CoA => Coenzyme A + PA(18:4(6Z,9Z,12Z,15Z)/18:4(6Z,9Z,12Z,15Z)); catalysed by 1-acylglycerol-3-phosphate O-acyltransferase 1
5. Water + PA(18:4(6Z,9Z,12Z,15Z)/18:4(6Z,9Z,12Z,15Z)) => DG(18:4(6Z,9Z,12Z,15Z)/18:4(6Z,9Z,12Z,15Z)/0:0) + Phosphate; catalysed by Lipin 2
6. Nervonoyl-CoA + DG(18:4(6Z,9Z,12Z,15Z)/18:4(6Z,9Z,12Z,15Z)/0:0) => Coenzyme A + TG(18:4(6Z,9Z,12Z,15Z)/18:4(6Z,9Z,12Z,15Z)/24:1(15Z)); catalysed by Diacylglycerol O-acyltransferase (Dgat1)

Linked pathways
Glycolysis via Dihydroxyacetone phosphate

Proteins
Glycerol-3-phosphate dehydrogenase [NAD(+)] (Gpd1l, D3ZAP9); Glycerol-3-phosphate acyltransferase 2, mitochondrial (Gpat2, D3ZI76); 1-acylglycerol-3-phosphate O-acyltransferase 1; Lipin 2; Diacylglycerol O-acyltransferase 1 (Dgat1, Q9ERM3)

Metabolites
Coenzyme A; DG(18:4(6Z,9Z,12Z,15Z)/18:4(6Z,9Z,12Z,15Z)/0:0); Dihydroxyacetone phosphate; Glycerol 3-phosphate; Hydrogen Ion; LPA(18:4(6Z,9Z,12Z,15Z)/0:0); NAD; NADH; Nervonoyl-CoA; PA(18:4(6Z,9Z,12Z,15Z)/18:4(6Z,9Z,12Z,15Z)); Phosphate; Stearidonoyl-CoA; TG(18:4(6Z,9Z,12Z,15Z)/18:4(6Z,9Z,12Z,15Z)/24:1(15Z)); Water